One subsystem of AGORA2 Salmonella enterica subsp enterica serovar Enteritidis str 648899 3 17, a genome-scale metabolic model of Salmonella enterica subsp enterica serovar Enteritidis str 648899 3 17, version 2.01: 4 reactions and 7 genes.

- (R)-5-Diphosphomevalonate + ATP -> ADP + CO2 + Isopentenyl diphosphate + phosphate in the cytosol. Diphosphomevalonate Decarboxylase, Cytosol, encoded by WP_000137619.1.
- Isopentenyl diphosphate <-> Dimethylallyl diphosphate in the cytosol. Isopentenyl-Diphosphate D-Isomerase (EC 5.3.3.2), encoded by WP_000133994.1 or SEEE9317_RS36480.
- Farnesyl diphosphate <-> alpha-Farnesene + Diphosphate in the cytosol. (2E,6E)-farnesyl-diphosphate diphosphate-lyase(alpha-farnesene-forming), encoded by WP_000918457.1 or SEEE9317_RS35240.
- ATP + (R)-mevalonate -> (R)-5-phosphonatomevalonate(3-) + ADP + H+ in the cytosol. Mevalonate Kinase (ATP) Cytosol, encoded by WP_001219273.1 or SEEE9317_RS30935.

Genes: WP_000137619.1, WP_000918457.1, SEEE9317_RS35240, WP_000133994.1, SEEE9317_RS36480, WP_001219273.1, SEEE9317_RS30935

Subsystem: Squalene and cholesterol synthesis